AGORA2 Cutibacterium acnes HL030PA1: Xenobiotics metabolism
Organism: Cutibacterium acnes HL030PA1
34 reactions and 26 genes.

1. alcophosphamide:NAD+ oxidoreductase (APOR)
   Aldophosphamide + proton + Nicotinamide adenine dinucleotide - reduced ⇌ Alcophosphamide + Nicotinamide adenine dinucleotide  (cytosol)
   Genes: HMPREF9601_RS01035 or WP_002521768.1 or WP_002520084.1 or HMPREF9601_RS10470 or HMPREF9601_RS08825 or HMPREF9601_RS05210

2. 2-carboxybenzaldehyde dehydrogenase (CBZALDDH)
   Water + Nicotinamide adenine dinucleotide + o-Formylbenzoic acid ⇌ 2 proton + Nicotinamide adenine dinucleotide - reduced + Phthalate  (cytosol)
   Genes: WP_011183651.1 or HMPREF9601_RS04140

3. 2-Hydroxy-6-oxo-6-(2-carboxyphenyl)-hexa-2,4-dienoate hydrolase (HOHDNTH)
   2-Hydroxy-6-oxo-6-(2-carboxyphenyl)-hexa-2,4-dienoate + Water ⇌ proton + 2-Oxopent-4-enoate + Phthalate  (cytosol)
   Genes: HMPREF9601_RS04605

4. 2-Hydroxy-6-oxo-(2-aminophenyl)-hexa-2,4-dienoate benzoylhydrolase (HOAPHDBH)
   2-Hydroxy-6-oxo-(2-aminophenyl)-hexa-2,4-dienoate + Water ⇌ anthranilate + proton + 2-Oxopent-4-enoate  (cytosol)
   Genes: HMPREF9601_RS04605

5. 2-Hydroxy-6-oxo-octa-2,4-dienoate acylhydrolase (HOODAH)
   2-Hydroxy-6-oxo-octa-2,4-dienoate + Water ⇌ proton + 2-Oxopent-4-enoate + Propionate  (cytosol)
   Genes: HMPREF9601_RS04605

6. Acetyl-CoA:chloramphenicol O3-acetyltransferase (CHLAT)
   Acetyl-CoA + Chloramphenicol ⇌ Chloramphenicol 3-acetate + Coenzyme A  (cytosol)
   Genes: HMPREF9601_RS01740

7. cis-3-Chloro-2-propene-1-ol:NAD+ oxidoreductase (CLPOR)
   cis-3-Chloro-2-propene-1-ol + Nicotinamide adenine dinucleotide ⇌ cis-3-Chloroallyl aldehyde + proton + Nicotinamide adenine dinucleotide - reduced  (cytosol)
   Genes: HMPREF9601_RS05210 or HMPREF9601_RS08825 or WP_002520084.1 or HMPREF9601_RS10470 or HMPREF9601_RS01035 or WP_002521768.1

8. Cyromazine hydrolase (CMZNH)
   Cyclopropylmelamine + Water + proton ⇌ N-Cyclopropylammeline + Ammonium  (cytosol)
   Genes: HMPREF9601_RS10890

9. N-Cyclopropylammeline Hydrolase (CPAMLNH)
   N-Cyclopropylammeline + Water + proton ⇌ N-Cyclopropylammelide + Ammonium  (cytosol)
   Genes: HMPREF9601_RS10890

10. N-Cyclopropylammelide Hydrolase (CPALDH)
   N-Cyclopropylammelide + Water + proton ⇌ Cyanuric acid + Cyclopropylamine  (cytosol)
   Genes: HMPREF9601_RS10890

11. Dichloromethane chloride-lyase (chloride-hydrolysing) (DCMTHCL)
   Dichloromethane + Water ⇌ 2 Hydrochloric Acid + formaldehyde  (cytosol)
   Genes: HMPREF9601_RS09610

12. formaldehyde:NAD+ oxidoreductase (mycothiol-formylating) (FALDOR)
   formaldehyde + Mycothiol + Nicotinamide adenine dinucleotide ⇌ proton + Nicotinamide adenine dinucleotide - reduced + S-Formylmycothiol  (cytosol)
   Genes: HMPREF9601_RS04140 or WP_011183651.1

13. 5-deoxy-5-fluorocytidine aminohydrolase (DOFCAH)
   5-Deoxy-5-fluorocytidine + Water + proton ⇌ 5-Deoxy-5-fluorouridine + Ammonium  (cytosol)
   Genes: HMPREF9601_RS03325

14. 2,6-dioxo-6-phenylhexanoate:NADP+ delta2-oxidoreductase (DOPHOR)
   2,6-Dioxo-6-phenylhexanoate + Nicotinamide adenine dinucleotide phosphate ⇌ 2,6-Dioxo-6-phenylhexa-3-enoate + proton + Nicotinamide adenine dinucleotide phosphate - reduced  (cytosol)
   Genes: HMPREF9601_RS01680

15. 5-fluorouridine monophosphate:diphosphate phospho-alpha-D-ribosyl-transferase (FUMNPRT)
   5-Fluorouracil + proton + 5-Phospho-alpha-D-ribose 1-diphosphate ⇌ 5-Fluorouridine monophosphate + Diphosphate  (cytosol)
   Genes: HMPREF9601_RS10780 or WP_002521494.1 or WP_002515373.1

16. ATP:guanidinoethyyl-methyl-phosphate phosphotransferase (GEMPPT)
   ATP + Guanidinoethyl methyl phosphate ⇌ ADP + proton + N-Phosphoguanidinoethyl methyl phosphate  (cytosol)
   Genes: HMPREF9601_RS04245

17. 3-(hydroxyamino)phenol hydroxymutase (HAPHM)
   3-Hydroxyaminophenol ⇌ Aminohydroquinone  (cytosol)
   Genes: WP_002530889.1

18. Trichloroethanol:NAD+ Oxidoreductase (HMR_7038), EC 1.1.1.1
   Chloral Hydrate + proton + Nicotinamide adenine dinucleotide - reduced → Trichloroethanol + Water + Nicotinamide adenine dinucleotide  (cytosol)
   Genes: WP_002520084.1 or HMPREF9601_RS10470 or HMPREF9601_RS08825 or HMPREF9601_RS05210 or HMPREF9601_RS01035 or WP_002521768.1

19. 4-Hydroxymethylsalicylaldehyde: NAD+ Oxidoreductase (HMSALDOR)
   2-Hydroxy-4-hydroxymethyl-benzaldehyde + Water + Nicotinamide adenine dinucleotide ⇌ 4-Hydroxymethylsalicylate + 2 proton + Nicotinamide adenine dinucleotide - reduced  (cytosol)
   Genes: WP_011183651.1 or HMPREF9601_RS04140

20. 1-Hydroxy-2-naphthaldehyde: NAD+ Oxidoreductase (HNALDOR)
   1-Hydroxy-2-naphthaldehyde + Water + Nicotinamide adenine dinucleotide ⇌ 1-Hydroxy-2-naphthoate + 2 proton + Nicotinamide adenine dinucleotide - reduced  (cytosol)
   Genes: HMPREF9601_RS04140 or WP_011183651.1

21. 4-hydroxy-5-phenyltetrahydro-1,3-oxazin-2-one:NAD+ oxidoreductase (HPTHOOR)
   4-Hydroxy-5-phenyltetrahydro-1,3-oxazin-2-one + Nicotinamide adenine dinucleotide ⇌ 5-Phenyl-1,3-oxazinane-2,4-dione + proton + Nicotinamide adenine dinucleotide - reduced  (cytosol)
   Genes: HMPREF9601_RS05210 or HMPREF9601_RS08825 or HMPREF9601_RS10470 or WP_002520084.1 or WP_002521768.1 or HMPREF9601_RS01035

22. 4-Isopropenyl-2-oxy-cyclohexanecarboxyl-CoA Hydrolase (IPOCHCCOAH)
   4-Isopropenyl-2-ketocyclohexane-1-carboxyl-CoA + Water ⇌ 3-Isopropenylpimelyl-CoA + proton  (cytosol)
   Genes: HMPREF9601_RS04605

23. ATP:5-methyldeoxycytidine-5-phosphate phosphotransferase (MDOCPPT)
   ATP + Deoxy-5-methylcytidylate ⇌ 5-Methyldeoxycytidine diphosphate + ADP  (cytosol)
   Genes: WP_002519292.1

24. 3-Methylsalicylaldehyde: NAD+ Oxidoreductase (MSALDOR)
   Water + 2-Hydroxy-3-methylbenzaldehyde + Nicotinamide adenine dinucleotide ⇌ 3-Methylsalicylate + 2 proton + Nicotinamide adenine dinucleotide - reduced  (cytosol)
   Genes: WP_011183651.1 or HMPREF9601_RS04140

25. 1-Naphthaldehyde: NAD+ Oxidoreductase (NPTHALDOR)
   1-Naphthaldehyde + Water + Nicotinamide adenine dinucleotide ⇌ alpha-Naphthoic acid + 2 proton + Nicotinamide adenine dinucleotide - reduced  (cytosol)
   Genes: WP_011183651.1 or HMPREF9601_RS04140

26. 2-Naphthaldehyde: NAD+ Oxidoreductase (NPTHLTOR)
   2-Naphthaldehyde + Water + Nicotinamide adenine dinucleotide ⇌ beta-Naphthoic acid + 2 proton + Nicotinamide adenine dinucleotide - reduced  (cytosol)
   Genes: WP_011183651.1 or HMPREF9601_RS04140

27. 6-oxocyclohex-1-ene-1-carbonyl-CoA hydrolase (decyclizing) (OCHCCOAH)
   6-Ketoxycyclohex-1-ene-1-carboxyl-CoA + 2 Water ⇌ 3-Hydroxypimelyl-CoA + proton  (cytosol)
   Genes: HMPREF9601_RS04605

28. 6-Oxo-2-hydroxy-7-(4-chlorophenyl)-3,8,8-trichloroocta-2E,4E,7E-trienoate hydrolase (OHTCOTH)
   6-Oxo-2-hydroxy-7-(4-chlorophenyl)-3,8,8-trichloroocta-2E,4E,7E- trienoate + Water ⇌ 2-(4-Chlorophenyl)-3,3-dichloropropenoate + proton + 2-Hydroxy-3-chloropenta-2,4-dienoate  (cytosol)
   Genes: HMPREF9601_RS04605

29. Pentanamide amidohydrolase (PENTAMH)
   Water + Pentanamide ⇌ Valeric Acid + Ammonium  (cytosol)
   Genes: WP_002513006.1 or WP_002519980.1

30. 2-phenyl-1,3-propanediol monocarbamate:NAD+ oxidoreductase (PPDMCOR)
   2-Phenyl-1,3-propanediol monocarbamate + Nicotinamide adenine dinucleotide ⇌ 3-Carbamoyl-2-phenylpropionaldehyde + proton + Nicotinamide adenine dinucleotide - reduced  (cytosol)
   Genes: WP_002520084.1 or HMPREF9601_RS10470 or HMPREF9601_RS05210 or HMPREF9601_RS08825 or WP_002521768.1 or HMPREF9601_RS01035

31. Styrene-oxide isomerase (SOI)
   Styrene oxide ⇌ phenylacetaldehyde  (cytosol)
   Genes: WP_009640376.1

32. trans-3-Chloro-2-propene-1-ol:NAD+ oxidoreductase (TCLPOR)
   Nicotinamide adenine dinucleotide + trans-3-Chloro-2-propene-1-ol ⇌ proton + Nicotinamide adenine dinucleotide - reduced + trans-3-Chloroallyl aldehyde  (cytosol)
   Genes: WP_002521768.1 or HMPREF9601_RS01035 or HMPREF9601_RS05210 or HMPREF9601_RS08825 or WP_002520084.1 or HMPREF9601_RS10470

33. 6-thioinosine 5-monophosphate:NAD+ oxidoreductase (TIMNPOR)
   6-Thioinosine 5-monophosphate + Water + Nicotinamide adenine dinucleotide ⇌ 6-Thioxanthine 5-monophosphate + proton + Nicotinamide adenine dinucleotide - reduced  (cytosol)
   Genes: WP_002522101.1

34. ATP:viomycin O-phosphotransferase (VMCNPT)
   ATP + Viomycin ⇌ ADP + proton + O-Phosphoviomycin  (cytosol)
   Genes: WP_002515033.1 or WP_002522165.1